Gut microbiome atlas model msp_0674: Glycolysis / Gluconeogenesis
Organism: [Eubacterium] sp. 2789STDY5834909 (metagenomic species pangenome msp_0674)
22 reactions.
The model file names no subsystems; reactions are grouped by the subsystem or pathway that their identifiers have in BiGG, VMH, KEGG or MetaCyc, so a group may be only a fragment of its pathway.

reaction | equation | compartment | EC | gene rule | PMID
ATP:oxaloacetate carboxy-lyase (transphosphorylating) | ATP + Oxaloacetate + H+ => ADP + CO2 + Phosphoenolpyruvate | cytosol | 4.1.1.49 | - | -
ATP:pyruvate O2-phosphotransferase | ADP + Phosphoenolpyruvate => ATP + Pyruvate | cytosol | 2.7.1.40 | - | -
pyruvate:thiamin diphosphate acetaldehydetransferase | Pyruvate + TPP + H+ => CO2 + 2-Hydroxyethyl-ThPP | cytosol | 1.2.4.1, 2.2.1.6, 4.1.1.1 | - | -
(S)-Lactate:NAD+ oxidoreductase | NADH + Pyruvate + H+ => NAD + L-Lactate | cytosol | 1.1.1.27 | - | -
pyruvate:ferredoxin 2-oxidoreductase (CoA-acetylating) | CoA + Pyruvate + 2 Oxidizedferredoxin => CO2 + Acetyl-CoA + 2 H+ + 2 Reducedferredoxin | cytosol | 1.2.7.1 | - | -
acetyl-CoA:enzyme N6-(dihydrolipoyl)lysine S-acetyltransferase | Acetyl-CoA + Dihydrolipoamide <=> CoA + S-Acetyldihydrolipoamide | cytosol | 2.3.1.12 | - | -
2-Phospho-D-glycerate hydro-lyase | 2-Phospho-D-glycerate <=> H2O + Phosphoenolpyruvate | cytosol | 4.2.1.11 | - | -
Ethanol:NAD+ oxidoreductase | NAD + Ethanol <=> NADH + H+ + Acetaldehyde | cytosol | 1.1.1.1, 1.1.1.71 | - | -
Acetaldehyde:NAD+ oxidoreductase | H2O + NAD + Acetaldehyde => NADH + Acetate + 2 H+ | cytosol | 1.2.1.3, 1.2.1.5 | - | -
Acetate:CoA ligase (AMP-forming) | ATP + CoA + Acetate + H+ => PPi + AMP + Acetyl-CoA | cytosol | 6.2.1.1 | - | -
alpha-D-Glucose 1-phosphate 1,6-phosphomutase | Glucose-1-phosphate <=> D-glucose-6-phosphate | cytosol | 5.4.2.2, 5.4.2.5 | - | -
alpha-D-Glucose 6-phosphate ketol-isomerase | D-glucose-6-phosphate <=> beta-D-Glucose 6-phosphate | cytosol | 5.1.3.15, 5.3.1.9 | - | -
beta-D-Glucose 6-phosphate ketol-isomerase | beta-D-Glucose 6-phosphate <=> D-fructose-6-phosphate | cytosol | 5.3.1.9 | - | -
D-Glyceraldehyde-3-phosphate ketol-isomerase | Glyceraldehyde3-phosphate <=> Glycerone-phosphate | cytosol | 5.3.1.1 | - | -
2-Phospho-D-glycerate 2,3-phosphomutase | 2-Phospho-D-glycerate <=> 3-Phosphoglycerate | cytosol | 5.4.2.1, 5.4.2.4 | - | -
alpha-D-Glucose 1-epimerase | D-Glucose <=> beta-D-Glucose | cytosol | 5.1.3.3 | - | -
ATP:D-glucose 6-phosphotransferase | ATP + beta-D-Glucose => ADP + beta-D-Glucose 6-phosphate | cytosol | 2.7.1.1, 2.7.1.2 | - | -
Protein-N(pai)-phosphohistidine:sugar N(pai)-phosphotransferase | D-Glucose + H+ + Protein N-pros-phosphohistidine => D-glucose-6-phosphate + Protein histidine | cytosol | 2.7.1.69 | - | -
Protein-N(pai)-phosphohistidine:sugar N(pai)-phosphotransferase | H+ + Salicin + Protein N-pros-phosphohistidine => Salicin-6P + Protein histidine | cytosol | 2.7.1.69 | - | -
Salicin 6-phosphate glucohydrolase | H2O + Salicin-6P => beta-D-Glucose 6-phosphate + Saligenin | cytosol | 3.2.1.86 | - | -
Protein-N(pai)-phosphohistidine:sugar N(pai)-phosphotransferase | H+ + Ursin + Protein N-pros-phosphohistidine => Arbutin-6P + Protein histidine | cytosol | 2.7.1.69 | - | -
Arbutin 6-phosphate glucohydrolase | H2O + Arbutin-6P => Quinol + beta-D-Glucose 6-phosphate | cytosol | 3.2.1.86 | - | -